One subsystem of AGORA2 Salmonella enterica subsp enterica serovar Typhimurium str STm10, a genome-scale metabolic model of Salmonella enterica subsp enterica serovar Typhimurium str STm10, version 2.01: 4 reactions and 6 genes.

1. Adenine Phosphoribosyltransferase, EC 2.4.2.7, 2.4.2.8
   Adenine + 5-Phospho-alpha-D-ribose 1-diphosphate => AMP + Diphosphate  (cytosol)
   Genes: B578_RS37415 or WP_000127350.1

2. Guanine Phosphoribosyltransferase, EC 2.4.2.22, 2.4.2.7, 2.4.2.8
   Guanine + 5-Phospho-alpha-D-ribose 1-diphosphate => GMP + Diphosphate  (cytosol)
   Genes: B578_RS32315 or B578_RS34675

3. Hypoxanthine Phosphoribosyltransferase (Hypoxanthine), EC 2.4.2.8
   Hypoxanthine + 5-Phospho-alpha-D-ribose 1-diphosphate => IMP + Diphosphate  (cytosol)
   Genes: B578_RS32315

4. uracil phosphoribosyltransferase, EC 2.4.2.9
   5-Phospho-alpha-D-ribose 1-diphosphate + uracil => Diphosphate + UMP  (cytosol)
   Genes: unknown gene and (B578_RS29675 or WP_000706208.1)

Subsystem: Nucleotide salvage pathway